Lactobacillus gasseri SV-16A-US (Tjmoutinho/Lactobacillus): Pentose and glucuronate interconversions
Organism: Lactobacillus gasseri
8 reactions and 8 genes.
The model file names no subsystems; reactions are grouped by the subsystem or pathway that their identifiers have in BiGG, VMH, KEGG or MetaCyc, so a group may be only a fragment of its pathway.

1. L-ribulose-5-phosphate 4-epimerase (rxn04082_c), EC 5.1.3.4
   L-ribulose-5-phosphate <=> D-Xylulose5-phosphate  (cytosol)
   Genes: 575604_._3_._peg_._1923

2. D-xylose aldose-ketose-isomerase (rxn01044_c), EC 5.3.1.5
   Xylose <=> D-Lyxulose  (cytosol)
   Genes: 575604_._3_._peg_._700

3. UTP:alpha-D-glucose-1-phosphate uridylyltransferase (rxn00213_c), EC 2.7.7.9
   UTP + Glucose-1-phosphate <=> PPi + UDP-glucose  (cytosol)
   Genes: 575604_._3_._peg_._125

4. rxn05122 (rxn05122_c), EC 3.2.1.67
   H2O + Digalacturonate <=> 2 D-Galacturonate  (cytosol)
   Genes: 575604_._3_._peg_._1329

5. L-ribulose-5-phosphate 3-epimerase (rxn02321_c), EC 5.-.-.-, 5.1.3.1, 5.1.3.22
   L-ribulose-5-phosphate <=> L-Xylulose 5-phosphate  (cytosol)
   Genes: 575604_._3_._peg_._823

6. L-Arabitol:NADP+ 1-oxidoreductase (rxn01291_c), EC 1.1.1.21
   NADP + L-Lyxitol <=> NADPH + H+ + L-Arabinose  (cytosol)
   Genes: 575604_._3_._peg_._1075

7. L-Arabinose aldose-ketose-isomerase (rxn01292_c), EC 5.3.1.4
   L-Arabinose <=> L-Ribulose  (cytosol)
   Genes: 575604_._3_._peg_._706

8. L-xylulose 1-phosphate glycolaldehyde-lyase (glycerone-phosphate-forming) (rxn01308_c), EC 4.1.2.19
   L-Xylulose 1-phosphate <=> Glycerone-phosphate + Glycolaldehyde  (cytosol)
   Genes: 575604_._3_._peg_._110

Genes: 575604_._3_._peg_._1923, 575604_._3_._peg_._706, 575604_._3_._peg_._700, 575604_._3_._peg_._125, 575604_._3_._peg_._1329, 575604_._3_._peg_._823, 575604_._3_._peg_._1075, 575604_._3_._peg_._110